Pathway: Methane metabolism - Mycobacterium tuberculosis KZN 1435
KEGG pathway mtb00680
Organism: Mycobacterium tuberculosis KZN 1435 (Prokaryotes > Bacteria > Actinomycetota > Mycobacterium)
The steps and any description are KEGG's general ones. This genome's genes are matched to them by orthology.
Class: Metabolism > Energy metabolism

Methane is metabolized principally by methanotrophs and methanogens in the global carbon cycle. Methanotrophs consume methane as the only source of carbon, while methanogens produce methane as a metabolic byproduct. Methylotrophs, which are microorganisms that can obtain energy for growth by oxidizing one-carbon compounds, such as methanol and methane, are situated between methanotrophs and methanogens. Methanogens can obtain energy for growth by converting a limited number of substrates to methane under anaerobic conditions. Three types of methanogenic pathways are known: CO2 to methane, methanol to methane, and acetate to methane. Methanogens use 2-mercaptoethanesulfonate (CoM; coenzyme M) as the terminal methyl carrier in methanogenesis and have four enzymes for CoM biosynthesis. Coenzyme B-Coenzyme M heterodisulfide reductase (Hdr), requiring for the final reaction steps of methanogenic pathway, is divided into two types: cytoplasmic HdrABC in most methanogens and membrane-bound HdrED in Methanosarcina species. In methanotrophs and methyltrophs methane is oxidized to form formaldehyde, which is at the diverging point for further oxidation to CO2 for energy source and assimilation for biosynthesis. There are three pathways that convert formaldehyde to C2 or C3 compounds: serine pathway, ribulose monophosphate pathway, and xylulose monophosphate pathway. The first two pathways are found in prokaryotes and the third is found in yeast. As a special case of methylotrophs, various amines can be used as carbon sources in trimethylamine metabolism.

## Serine biosynthesis, glycerate-3P => serine (module M00020, complete in this genome)
1) 3-Phospho-D-glycerate => 3-Phosphonooxypyruvate. 3-Phospho-D-glycerate + NAD+ <=> 3-Phosphonooxypyruvate + NADH + H+ (R01513, EC 1.1.1.95). Catalysed by D-3-phosphoglycerate dehydrogenase / 2-oxoglutarate reductase: TBMG_00742, TBMG_00974.
2) 3-Phosphonooxypyruvate => O-Phospho-L-serine. O-Phospho-L-serine + 2-Oxoglutarate <=> 3-Phosphonooxypyruvate + L-Glutamate (R04173, EC 2.6.1.52). Catalysed by phosphoserine aminotransferase: TBMG_03106.
3) O-Phospho-L-serine => L-Serine. O-Phospho-L-serine + H2O <=> L-Serine + Orthophosphate (R00582, EC 3.1.3.3). Catalysed by phosphoserine phosphatase: TBMG_00927.

## F420 biosynthesis, archaea (module M00378, partly present)
1) 5-Amino-6-(1-D-ribitylamino)uracil => 5-Amino-5-(4-hydroxybenzyl)-6-(D-ribitylimino)-5,6-dihydrouracil. 5-Amino-6-(1-D-ribitylamino)uracil + L-Tyrosine + S-Adenosyl-L-methionine <=> 5-Amino-5-(4-hydroxybenzyl)-6-(D-ribitylimino)-5,6-dihydrouracil + Iminoglycine + L-Methionine + 5'-Deoxyadenosine (R12161, EC 2.5.1.147). Catalysed by FO synthase: TBMG_02808.
2) 5-Amino-5-(4-hydroxybenzyl)-6-(D-ribitylimino)-5,6-dihydrouracil => 7,8-Didemethyl-8-hydroxy-5-deazariboflavin. 5-Amino-5-(4-hydroxybenzyl)-6-(D-ribitylimino)-5,6-dihydrouracil + S-Adenosyl-L-methionine <=> 7,8-Didemethyl-8-hydroxy-5-deazariboflavin + Ammonia + L-Methionine + 5'-Deoxyadenosine (R12162, EC 4.3.1.32). Catalysed by FO synthase: TBMG_02808.
3) New starting compound: (2S)-2-Phospholactate => (2S)-Lactyl-2-diphospho-5'-guanosine. (2S)-2-Phospholactate + GTP <=> (2S)-Lactyl-2-diphospho-5'-guanosine + Diphosphate (R09397, EC 2.7.7.68). Catalysed by 2-phospho-L-lactate/phosphoenolpyruvate guanylyltransferase: TBMG_00986.
4) (2S)-Lactyl-2-diphospho-5'-guanosine + 7,8-Didemethyl-8-hydroxy-5-deazariboflavin => Coenzyme F420-0. 7,8-Didemethyl-8-hydroxy-5-deazariboflavin + (2S)-Lactyl-2-diphospho-5'-guanosine <=> Coenzyme F420-0 + GMP (R09398, EC 2.7.8.28). Catalysed by LPPG:FO 2-phospho-L-lactate transferase: TBMG_03309.
5) Coenzyme F420-0 => Coenzyme F420-1. Coenzyme F420-0 + GTP + L-Glutamate <=> Coenzyme F420-1 + GDP + Orthophosphate (R09399, EC 6.3.2.31). Catalysed by dehydro coenzyme F420 reductase / coenzyme F420-0:L-glutamate ligase / coenzyme F420-1:gamma-L-glutamate ligase: TBMG_03310.
6) Coenzyme F420-1 => Coenzyme F420. Coenzyme F420-1 + GTP + L-Glutamate <=> Coenzyme F420 + GDP + Orthophosphate (R09400, EC 6.3.2.34). Catalysed by dehydro coenzyme F420 reductase / coenzyme F420-0:L-glutamate ligase / coenzyme F420-1:gamma-L-glutamate ligase: TBMG_03310.

## Formaldehyde assimilation, ribulose monophosphate pathway (module M00345, partly present)
1) D-Ribulose 5-phosphate + Formaldehyde => D-arabino-Hex-3-ulose 6-phosphate. Reaction R05338. No gene is listed for this step.
2) D-arabino-Hex-3-ulose 6-phosphate => D-Fructose 6-phosphate. Reaction R05339. No gene is listed for this step.
3) D-Fructose 6-phosphate => D-Fructose 1,6-bisphosphate. ATP + D-Fructose 6-phosphate <=> ADP + D-Fructose 1,6-bisphosphate (R00756, EC 2.7.1.11). Catalysed by 6-phosphofructokinase 2: TBMG_01952; ATP-dependent phosphofructokinase / diphosphate-dependent phosphofructokinase: TBMG_00960.
4) D-Fructose 1,6-bisphosphate <=> D-Glyceraldehyde 3-phosphate. D-Fructose 1,6-bisphosphate <=> Glycerone phosphate + D-Glyceraldehyde 3-phosphate (R01068, EC 4.1.2.13). Catalysed by fructose-bisphosphate aldolase, class II: TBMG_00367.

## Further reactions
  Glycine => L-Serine. 5,10-Methylenetetrahydrofolate + Glycine + H2O <=> Tetrahydrofolate + L-Serine (R00945, EC 2.1.2.1). Catalysed by glycine hydroxymethyltransferase: TBMG_00070, TBMG_02891.
  2-Phospho-D-glycerate <=> Phosphoenolpyruvate. 2-Phospho-D-glycerate <=> Phosphoenolpyruvate + H2O (R00658, EC 4.2.1.11). Catalysed by enolase 1/2/3: TBMG_02964.
  Oxaloacetate => (S)-Malate. (S)-Malate + NAD+ <=> Oxaloacetate + NADH + H+ (R00342, EC 1.1.1.37). Catalysed by malate dehydrogenase: TBMG_02741.
  Acetate <=> Acetyl phosphate. ATP + Acetate <=> ADP + Acetyl phosphate (R00315, EC 2.7.2.1). Catalysed by acetate kinase: TBMG_00410.
  Acetyl phosphate <=> Acetyl-CoA. Acetyl-CoA + Orthophosphate <=> CoA + Acetyl phosphate (R00230, EC 2.3.1.8). Catalysed by phosphate acetyltransferase: TBMG_00409.
  Acetate <=> Acetyl-CoA. ATP + Acetate + CoA <=> AMP + Diphosphate + Acetyl-CoA (R00235, EC 6.2.1.1). Catalysed by acetyl-CoA synthetase: TBMG_03709.
  (2R)-3-Sulfolactate => 3-Sulfopyruvate. (2R)-3-Sulfolactate + NAD+ <=> 3-Sulfopyruvate + NADH + H+ (R07136, EC 1.1.1.37). Catalysed by malate dehydrogenase: TBMG_02741.
  D-Fructose 1,6-bisphosphate => D-Fructose 6-phosphate. D-Fructose 1,6-bisphosphate + H2O <=> D-Fructose 6-phosphate + Orthophosphate (R00762, EC 3.1.3.11). Catalysed by fructose-1,6-bisphosphatase II: TBMG_02885.
  L-Serine => 5,10-Methylenetetrahydromethanopterin. L-Serine + 5,6,7,8-Tetrahydromethanopterin <=> 5,10-Methylenetetrahydromethanopterin + Glycine + H2O (R09099, EC 2.1.2.1). Catalysed by glycine hydroxymethyltransferase: TBMG_00070, TBMG_02891.
  2-Phospho-D-glycerate <=> 3-Phospho-D-glycerate (R01518, EC 5.4.2.11). Catalysed by 2,3-bisphosphoglycerate-dependent phosphoglycerate mutase: TBMG_00492.
  Phosphoenolpyruvate => Enolpyruvoyl-2-diphospho-5'-guanosine. Phosphoenolpyruvate + GTP <=> Enolpyruvoyl-2-diphospho-5'-guanosine + Diphosphate (R12646, EC 2.7.7.105). Catalysed by 2-phospho-L-lactate/phosphoenolpyruvate guanylyltransferase: TBMG_00986.
  Enolpyruvoyl-2-diphospho-5'-guanosine + 7,8-Didemethyl-8-hydroxy-5-deazariboflavin => Dehydro coenzyme F420-0. Enolpyruvoyl-2-diphospho-5'-guanosine + 7,8-Didemethyl-8-hydroxy-5-deazariboflavin <=> GMP + Dehydro coenzyme F420-0 (R12648, EC 2.7.8.28). Catalysed by LPPG:FO 2-phospho-L-lactate transferase: TBMG_03309.
  Dehydro coenzyme F420-0 => Coenzyme F420-0. Coenzyme F420-0 + FMN <=> Dehydro coenzyme F420-0 + Reduced FMN (R12720, EC 1.3.8.17). Catalysed by dehydro coenzyme F420 reductase / coenzyme F420-0:L-glutamate ligase / coenzyme F420-1:gamma-L-glutamate ligase: TBMG_03310.
  S-(Hydroxymethyl)glutathione => S-Formylglutathione. S-(Hydroxymethyl)glutathione + NAD+ <=> S-Formylglutathione + NADH + H+ (R06983, EC 1.1.1.284). Catalysed by S-(hydroxymethyl)glutathione dehydrogenase / alcohol dehydrogenase: TBMG_00776.

## Compounds on the reference map, across all species
CO2; Pyruvate; Acetyl-CoA; Acetate; Oxaloacetate; Glycine; Glyoxylate; Formate; L-Serine; Formaldehyde; Phosphoenolpyruvate; L-Tyrosine; D-Fructose 6-phosphate; Tetrahydrofolate; Glycerone phosphate; D-Glyceraldehyde 3-phosphate; Methanol; 5,10-Methylenetetrahydrofolate; (S)-Malate; Hydroxypyruvate; Glycerone; 3-Phospho-D-glycerate; D-Ribulose 5-phosphate; Methylamine; Acetyl phosphate; D-Xylulose 5-phosphate; CO; D-Glycerate; 2-Oxoadipate; D-Fructose 1,6-bisphosphate; Tyramine; Dimethylamine; Trimethylamine; Sulfoacetaldehyde; 2-Phospho-D-glycerate; Methanofuran; Coenzyme F420; Formylmethanofuran; O-Phospho-L-serine; S-Formylglutathione; N-Methyl-L-glutamate; Reduced coenzyme F420; Trimethylamine N-oxide; 5,6,7,8-Tetrahydromethanopterin; 5-Formyl-5,6,7,8-tetrahydromethanopterin; Methane; 3-Phosphonooxypyruvate; Coenzyme M; 2-(Methylthio)ethanesulfonate; 5,10-Methenyltetrahydromethanopterin; L-Malyl-CoA; 5,10-Methylenetetrahydromethanopterin; 5-Methyl-5,6,7,8-tetrahydromethanopterin; Coenzyme B; 5-Amino-6-(1-D-ribitylamino)uracil; Coenzyme M 7-mercaptoheptanoylthreonine-phosphate heterodisulfide; 3-Sulfopyruvate; D-arabino-Hex-3-ulose 6-phosphate; (2R)-O-Phospho-3-sulfolactate; (2R)-3-Sulfolactate; S-(Hydroxymethyl)glutathione; (R)-(Homo)2-citrate; 2-Oxopimelate; 2-Oxosuberate; 7-Oxoheptanoic acid; 7-Mercaptoheptanoic acid; 7-Mercaptoheptanoylthreonine; (-)-threo-Iso(homo)2-citrate; (R)-(Homo)3-citrate; (-)-threo-Iso(homo)3-citrate; 5-Methyl-H4SPT; Tetrahydrosarcinapterin; Coenzyme F420-3; Coenzyme F420-1; Coenzyme F420-0; 7,8-Didemethyl-8-hydroxy-5-deazariboflavin; (2S)-Lactyl-2-diphospho-5'-guanosine; (2S)-2-Phospholactate; cis-(Homo)2-aconitate; cis-(Homo)3-aconitate; gamma-Glutamyltyramine; (5-Formylfuran-3-yl)methyl phosphate; [5-(Aminomethyl)furan-3-yl]methyl phosphate; [5-(Aminomethyl)furan-3-yl]methyl diphosphate; (4-{4-[2-(gamma-L-Glutamylamino)ethyl]phenoxymethyl}furan-2-yl)methanamine; 5-Amino-5-(4-hydroxybenzyl)-6-(D-ribitylimino)-5,6-dihydrouracil; Dehydro coenzyme F420-0; Enolpyruvoyl-2-diphospho-5'-guanosine

## Modules complete in this genome
  Serine biosynthesis, glycerate-3P => serine (M00020)

## Related pathways
  Glycolysis / Gluconeogenesis; Pentose phosphate pathway; Glycine, serine and threonine metabolism; Lysine biosynthesis; Glyoxylate and dicarboxylate metabolism; Other carbon fixation pathways; Riboflavin metabolism; Folate biosynthesis; Nitrogen metabolism; Sulfur metabolism
